Pathway: Nucleotide metabolism - Rhodococcus globerulus
KEGG pathway rgo01232
Organism: Rhodococcus globerulus (Prokaryotes > Bacteria > Actinomycetota > Rhodococcus)
The steps and any description are KEGG's general ones. This genome's genes are matched to them by orthology.
Class: Pathway map

[Deoxyribonucleotide biosynthesis, ADP/GDP/CDP/UDP => dATP/dGTP/dCTP/dUTP (module M00053, complete in this genome)]
1. ADP => dADP. dADP + Thioredoxin disulfide + H2O <=> Thioredoxin + ADP (R02017, EC 1.17.4.1). Catalysed by ribonucleoside-diphosphate reductase alpha chain: nrdE (KYT97_07110); ribonucleoside-diphosphate reductase beta chain: nrdF (KYT97_07095), KYT97_08830.
2. dADP <=> dATP. ATP + dADP <=> ADP + dATP (R01137, EC 2.7.4.6). Catalysed by nucleoside-diphosphate kinase: ndk (KYT97_26110).
3. New starting compound: GDP => dGDP. dGDP + Thioredoxin disulfide + H2O <=> GDP + Thioredoxin (R02019, EC 1.17.4.1). Catalysed by ribonucleoside-diphosphate reductase alpha chain: nrdE; ribonucleoside-diphosphate reductase beta chain: nrdF, KYT97_08830.
4. dGDP <=> dGTP. ATP + dGDP <=> ADP + dGTP (R01857, EC 2.7.4.6). Catalysed by nucleoside-diphosphate kinase: ndk.
5. New starting compound: CDP => dCDP. dCDP + Thioredoxin disulfide + H2O <=> Thioredoxin + CDP (R02024, EC 1.17.4.1). Catalysed by ribonucleoside-diphosphate reductase alpha chain: nrdE; ribonucleoside-diphosphate reductase beta chain: nrdF, KYT97_08830.
6. dCDP <=> dCTP. ATP + dCDP <=> ADP + dCTP (R02326, EC 2.7.4.6). Catalysed by nucleoside-diphosphate kinase: ndk.
7. New starting compound: UDP <=> dUDP. dUDP + Thioredoxin disulfide + H2O <=> Thioredoxin + UDP (R02018, EC 1.17.4.1). Catalysed by ribonucleoside-diphosphate reductase alpha chain: nrdE; ribonucleoside-diphosphate reductase beta chain: nrdF, KYT97_08830.
8. dUDP <=> dUTP. ATP + dUDP <=> ADP + dUTP (R02331, EC 2.7.4.6). Catalysed by nucleoside-diphosphate kinase: ndk.

[Pyrimidine deoxyribonucleotide biosynthesis, UDP => dTTP (module M00938, complete in this genome)]
1. UDP <=> dUDP. Reaction R02018 (nrdE, nrdF, KYT97_08830), as in step 7 of module M00053.
2. dUDP <=> dUTP. Reaction R02331 (ndk), as in step 8 of module M00053.
3. dUTP => dUMP. dUTP + H2O <=> dUMP + Diphosphate (R02100, EC 3.6.1.23). Catalysed by dUTP diphosphatase: dut (KYT97_01660).
4. dUMP => dTMP. dUMP + 5,10-Methylenetetrahydrofolate <=> Dihydrofolate + dTMP (R02101, EC 2.1.1.45). Catalysed by thymidylate synthase: KYT97_29470. Alternatively: 5,10-Methylenetetrahydrofolate + dUMP + NADPH + H+ <=> Tetrahydrofolate + dTMP + NADP+ (R06613, EC 2.1.1.148). Catalysed by thymidylate synthase (FAD): thyX (KYT97_01205).
5. dTMP => dTDP. ATP + dTMP <=> ADP + dTDP (R02094, EC 2.7.4.9). Catalysed by dTMP kinase: KYT97_07725.
6. dTDP <=> dTTP. ATP + dTDP <=> ADP + dTTP (R02093, EC 2.7.4.6). Catalysed by nucleoside-diphosphate kinase: ndk.

[Guanine ribonucleotide biosynthesis, IMP => GDP,GTP (module M00050, complete in this genome)]
1. IMP => Xanthosine 5'-phosphate. IMP + NAD+ + H2O <=> Xanthosine 5'-phosphate + NADH + H+ (R01130, EC 1.1.1.205). Catalysed by IMP dehydrogenase: KYT97_08935, guaB (KYT97_08940).
2. Xanthosine 5'-phosphate => GMP. ATP + Xanthosine 5'-phosphate + Ammonia <=> AMP + Diphosphate + GMP (R01230, EC 6.3.5.2). Catalysed by GMP synthase (glutamine-hydrolysing): guaA (KYT97_08925). Alternatively: ATP + Xanthosine 5'-phosphate + L-Glutamine + H2O <=> AMP + Diphosphate + GMP + L-Glutamate (R01231, EC 6.3.5.2). Catalysed by GMP synthase (glutamine-hydrolysing): guaA.
3. GMP <=> GDP. ATP + GMP <=> ADP + GDP (R00332, EC 2.7.4.8). Catalysed by guanylate kinase: gmk (KYT97_03160).
4. GDP <=> GTP. ATP + GDP <=> ADP + GTP (R00330, EC 2.7.4.6). Catalysed by nucleoside-diphosphate kinase: ndk.

[Pyrimidine ribonucleotide biosynthesis, UMP => UDP/UTP,CDP/CTP (module M00052, complete in this genome)]
1. UMP <=> UDP. ATP + UMP <=> ADP + UDP (R00158, EC 2.7.4.22). Catalysed by uridylate kinase: pyrH (KYT97_00330).
2. UDP <=> UTP. ATP + UDP <=> ADP + UTP (R00156, EC 2.7.4.6). Catalysed by nucleoside-diphosphate kinase: ndk.
3. UTP => CTP. ATP + UTP + Ammonia <=> ADP + Orthophosphate + CTP (R00571, EC 6.3.4.2). Catalysed by CTP synthase: KYT97_05005. Alternatively: ATP + UTP + L-Glutamine + H2O <=> ADP + Orthophosphate + CTP + L-Glutamate (R00573, EC 6.3.4.2). Catalysed by CTP synthase: KYT97_05005.
4. CTP <=> CDP. ATP + CDP <=> ADP + CTP (R00570, EC 2.7.4.6). Catalysed by nucleoside-diphosphate kinase: ndk.

[Adenine ribonucleotide biosynthesis, IMP => ADP,ATP (module M00049, complete in this genome)]
1. IMP => N6-(1,2-Dicarboxyethyl)-AMP. GTP + IMP + L-Aspartate <=> GDP + Orthophosphate + N6-(1,2-Dicarboxyethyl)-AMP (R01135, EC 6.3.4.4). Catalysed by adenylosuccinate synthase: KYT97_11435, KYT97_14760.
2. N6-(1,2-Dicarboxyethyl)-AMP => AMP. N6-(1,2-Dicarboxyethyl)-AMP <=> Fumarate + AMP (R01083, EC 4.3.2.2). Catalysed by adenylosuccinate lyase: purB (KYT97_24730).
3. AMP <=> ADP. ATP + AMP <=> 2 ADP (R00127, EC 2.7.4.3). Catalysed by adenylate kinase: KYT97_09200.
4. ADP <=> ATP. ATP + NDP <=> ADP + Nucleoside triphosphate (R00331, EC 2.7.4.6). Catalysed by nucleoside-diphosphate kinase: ndk.

[Adenine ribonucleotide degradation, AMP => Urate (module M00958, partly present)]
1. AMP => IMP. Reaction R00181. No gene is listed for this step.
2. IMP => Inosine. IMP + H2O <=> Inosine + Orthophosphate (R01126, EC 3.1.3.5). Catalysed by 5'-nucleotidase: KYT97_11430, KYT97_21035; 5'-nucleotidase: KYT97_11330.
3. From the substrate of step 1: AMP => Adenosine. AMP + H2O <=> Adenosine + Orthophosphate (R00183, EC 3.1.3.5). Catalysed by 5'-nucleotidase: KYT97_11430, KYT97_21035; 5'-nucleotidase: KYT97_11330.
4. Adenosine => Inosine. Adenosine + H2O <=> Inosine + Ammonia (R01560, EC 3.5.4.4). Catalysed by adenosine deaminase: KYT97_08565; purine-nucleoside/S-methyl-5'-thioadenosine phosphorylase / adenosine deaminase: pgeF (KYT97_06465).
5. Inosine <=> Hypoxanthine. Inosine + Orthophosphate <=> Hypoxanthine + alpha-D-Ribose 1-phosphate (R01863, EC 2.4.2.1). Catalysed by purine-nucleoside phosphorylase: KYT97_08165; purine-nucleoside/S-methyl-5'-thioadenosine phosphorylase / adenosine deaminase: pgeF.
6. Hypoxanthine => Xanthine. Reaction R01768 or R01769. No gene is listed for this step.
7. Xanthine => Urate. Reaction R02103 or R02107. No gene is listed for this step.

[Guanine ribonucleotide degradation, GMP => Urate (module M00959, partly present)]
1. GMP => Guanosine. GMP + H2O <=> Guanosine + Orthophosphate (R01227, EC 3.1.3.5). Catalysed by 5'-nucleotidase: KYT97_11430, KYT97_21035; 5'-nucleotidase: KYT97_11330.
2. Guanosine <=> Guanine. Guanosine + Orthophosphate <=> Guanine + alpha-D-Ribose 1-phosphate (R02147, EC 2.4.2.1). Catalysed by purine-nucleoside phosphorylase: KYT97_08165; purine-nucleoside/S-methyl-5'-thioadenosine phosphorylase / adenosine deaminase: pgeF.
3. Guanine => Xanthine. Guanine + H2O <=> Xanthine + Ammonia (R01676, EC 3.5.4.3). Catalysed by guanine deaminase: KYT97_28170.
4. Xanthine => Urate. Reaction R02103 or R02107. No gene is listed for this step.

[Further reactions]
- Adenine <=> AMP. AMP + Diphosphate <=> Adenine + 5-Phospho-alpha-D-ribose 1-diphosphate (R00190, EC 2.4.2.7). Catalysed by adenine phosphoribosyltransferase: KYT97_02425.
- Adenine => Hypoxanthine. Adenine + H2O <=> Hypoxanthine + Ammonia (R01244, EC 3.5.4.2). Catalysed by adenine deaminase: KYT97_27685.
- Hypoxanthine => IMP. IMP + Diphosphate <=> Hypoxanthine + 5-Phospho-alpha-D-ribose 1-diphosphate (R01132, EC 2.4.2.8). Catalysed by hypoxanthine phosphoribosyltransferase: hpt (KYT97_22500).
- GMP => IMP. IMP + Ammonia + NADP+ <=> GMP + NADPH + H+ (R01134, EC 1.7.1.7). Catalysed by GMP reductase: KYT97_03755.
- dGTP => Deoxyguanosine. dGTP + H2O <=> Deoxyguanosine + Triphosphate (R01856, EC 3.1.5.1). Catalysed by dGTPase: KYT97_25600.
- dGMP => Deoxyguanosine. dGMP + H2O <=> Deoxyguanosine + Orthophosphate (R01968, EC 3.1.3.5). Catalysed by 5'-nucleotidase: KYT97_11430, KYT97_21035; 5'-nucleotidase: KYT97_11330.
- Deoxyguanosine <=> Guanine. Deoxyguanosine + Orthophosphate <=> Guanine + 2-Deoxy-D-ribose 1-phosphate (R01969, EC 2.4.2.1). Catalysed by purine-nucleoside phosphorylase: KYT97_08165.
- Guanine => GMP. GMP + Diphosphate <=> Guanine + 5-Phospho-alpha-D-ribose 1-diphosphate (R01229, EC 2.4.2.8). Catalysed by hypoxanthine phosphoribosyltransferase: hpt.
- dGMP <=> dGDP. ATP + dGMP <=> ADP + dGDP (R02090, EC 2.7.4.8). Catalysed by guanylate kinase: gmk.
- Cytosine => Uracil. Cytosine + H2O <=> Uracil + Ammonia (R00974, EC 3.5.4.1). Catalysed by cytosine/creatinine deaminase: KYT97_24245.
- Uracil => UMP. UMP + Diphosphate <=> Uracil + 5-Phospho-alpha-D-ribose 1-diphosphate (R00966, EC 2.4.2.9). Catalysed by uracil phosphoribosyltransferase: upp (KYT97_08175); pyrimidine operon attenuation protein / uracil phosphoribosyltransferase: pyrR (KYT97_03115).
- UMP => Uridine. UMP + H2O <=> Uridine + Orthophosphate (R00963, EC 3.1.3.5). Catalysed by 5'-nucleotidase: KYT97_11430, KYT97_21035; 5'-nucleotidase: KYT97_11330.
- CMP => Cytidine. CMP + H2O <=> Cytidine + Orthophosphate (R00511, EC 3.1.3.5). Catalysed by 5'-nucleotidase: KYT97_11430, KYT97_21035; 5'-nucleotidase: KYT97_11330.
- CMP <=> CDP. ATP + CMP <=> ADP + CDP (R00512, EC 2.7.4.25). Catalysed by CMP/dCMP kinase: cmk (KYT97_04970).
- Cytidine => Uridine. Cytidine + H2O <=> Uridine + Ammonia (R01878, EC 3.5.4.5). Catalysed by cytidine deaminase: KYT97_08575.
- dUMP => dUDP. ATP + dUMP <=> ADP + dUDP (R02098, EC 2.7.4.9). Catalysed by dTMP kinase: KYT97_07725.
- dUMP => Deoxyuridine. dUMP + H2O <=> Deoxyuridine + Orthophosphate (R02102, EC 3.1.3.5). Catalysed by 5'-nucleotidase: KYT97_11430, KYT97_21035; 5'-nucleotidase: KYT97_11330.
- dCMP => Deoxycytidine. dCMP + H2O <=> Deoxycytidine + Orthophosphate (R01664, EC 3.1.3.5). Catalysed by 5'-nucleotidase: KYT97_11430, KYT97_21035; 5'-nucleotidase: KYT97_11330.
- dCMP <=> dCDP. ATP + dCMP <=> ADP + dCDP (R01665, EC 2.7.4.25). Catalysed by CMP/dCMP kinase: cmk.
- Deoxycytidine => Deoxyuridine. Deoxycytidine + H2O <=> Deoxyuridine + Ammonia (R02485, EC 3.5.4.5). Catalysed by cytidine deaminase: KYT97_08575.
- dCTP => dUTP. dCTP + H2O <=> dUTP + Ammonia (R02325, EC 3.5.4.13). Catalysed by dCTP deaminase: dcd (KYT97_12140).
- dTMP => Thymidine. dTMP + H2O <=> Thymidine + Orthophosphate (R01569, EC 3.1.3.5). Catalysed by 5'-nucleotidase: KYT97_11430, KYT97_21035; 5'-nucleotidase: KYT97_11330.
- Thymidine <=> Thymine. Thymidine + Orthophosphate <=> Thymine + 2-Deoxy-D-ribose 1-phosphate (R01570, EC 2.4.2.4). Catalysed by thymidine phosphorylase: KYT97_08570.
- dTTP => dTMP. dTTP + H2O <=> dTMP + Diphosphate (R11323, EC 3.6.1.9, 3.6.1.-). Catalysed by nucleoside triphosphate diphosphatase: KYT97_28740; nucleoside triphosphate pyrophosphatase: KYT97_07915.
- Inosine => Hypoxanthine. Inosine + H2O <=> Hypoxanthine + D-Ribose (R01770, EC 3.2.2.1). Catalysed by purine nucleosidase: KYT97_03725.
- Adenosine <=> AMP. ATP + Adenosine <=> ADP + AMP (R00185, EC 2.7.1.20). Catalysed by adenosine kinase: KYT97_06720.
- Adenosine => Adenine. Adenosine + H2O <=> Adenine + D-Ribose (R01245, EC 3.2.2.1). Catalysed by purine nucleosidase: KYT97_03725.
- Adenosine <=> Adenine. Adenosine + Orthophosphate <=> Adenine + alpha-D-Ribose 1-phosphate (R01561, EC 2.4.2.1). Catalysed by purine-nucleoside phosphorylase: KYT97_08165; purine-nucleoside/S-methyl-5'-thioadenosine phosphorylase / adenosine deaminase: pgeF.
- Xanthine => Xanthosine 5'-phosphate. Xanthosine 5'-phosphate + Diphosphate <=> Xanthine + 5-Phospho-alpha-D-ribose 1-diphosphate (R02142, EC 2.4.2.8). Catalysed by hypoxanthine phosphoribosyltransferase: hpt.
- Xanthosine 5'-phosphate => Xanthosine. Xanthosine 5'-phosphate + H2O <=> Xanthosine + Orthophosphate (R02719, EC 3.1.3.5). Catalysed by 5'-nucleotidase: KYT97_11430, KYT97_21035; 5'-nucleotidase: KYT97_11330.
- Xanthosine => Xanthine. Xanthosine + H2O <=> Xanthine + D-Ribose (R02143, EC 3.2.2.1). Catalysed by purine nucleosidase: KYT97_03725.
- Xanthosine <=> Xanthine. Xanthosine + Orthophosphate <=> Xanthine + alpha-D-Ribose 1-phosphate (R02297, EC 2.4.2.1). Catalysed by purine-nucleoside phosphorylase: KYT97_08165.
- ATP => AMP. ATP + H2O <=> AMP + Diphosphate (R00087, EC 3.6.1.9). Catalysed by nucleoside triphosphate diphosphatase: KYT97_28740.
- GTP => GMP. GTP + H2O <=> GMP + Diphosphate (R00426, EC 3.6.1.9). Catalysed by nucleoside triphosphate diphosphatase: KYT97_28740.
- UTP => UMP. UTP + H2O <=> UMP + Diphosphate (R00662, EC 3.6.1.9, 3.6.1.-). Catalysed by nucleoside triphosphate diphosphatase: KYT97_28740; nucleoside triphosphate pyrophosphatase: KYT97_07915.
- CTP => CMP. CTP + H2O <=> CMP + Diphosphate (R00515, EC 3.6.1.9, 3.6.1.-). Catalysed by nucleoside triphosphate diphosphatase: KYT97_28740; nucleoside triphosphate pyrophosphatase: KYT97_07915.
- Guanosine => Guanine. Guanosine + H2O <=> Guanine + D-Ribose (R01677, EC 3.2.2.1). Catalysed by purine nucleosidase: KYT97_03725.
- XTP => Xanthosine 5'-phosphate. XTP + H2O <=> Xanthosine 5'-phosphate + Diphosphate (R02720, EC 3.6.1.66). Catalysed by XTP/dITP diphosphohydrolase: rdgB (KYT97_26570).
- dIDP <=> dITP. ATP + dIDP <=> ADP + dITP (R03530, EC 2.7.4.6). Catalysed by nucleoside-diphosphate kinase: ndk.
- dITP => 2'-Deoxyinosine 5'-phosphate. dITP + H2O <=> 2'-Deoxyinosine 5'-phosphate + Diphosphate (R03531, EC 3.6.1.66). Catalysed by XTP/dITP diphosphohydrolase: rdgB.
- 2'-Deoxyinosine 5'-phosphate => Deoxyinosine. 2'-Deoxyinosine 5'-phosphate + H2O <=> Deoxyinosine + Orthophosphate (R12958, EC 3.1.3.5). Catalysed by 5'-nucleotidase: KYT97_11430, KYT97_21035; 5'-nucleotidase: KYT97_11330.
- Deoxyinosine <=> Hypoxanthine. Deoxyinosine + Orthophosphate <=> Hypoxanthine + 2-Deoxy-D-ribose 1-phosphate (R02748, EC 2.4.2.1). Catalysed by purine-nucleoside phosphorylase: KYT97_08165.
- IDP <=> ITP. ATP + IDP <=> ADP + ITP (R00722, EC 2.7.4.6). Catalysed by nucleoside-diphosphate kinase: ndk.
- dAMP <=> dADP. ATP + dAMP <=> ADP + dADP (R01547, EC 2.7.4.3). Catalysed by adenylate kinase: KYT97_09200.
- dAMP => Deoxyadenosine. dAMP + H2O <=> Deoxyadenosine + Orthophosphate (R02088, EC 3.1.3.5). Catalysed by 5'-nucleotidase: KYT97_11430, KYT97_21035; 5'-nucleotidase: KYT97_11330.
- Deoxyadenosine => Deoxyinosine. Deoxyadenosine + H2O <=> Deoxyinosine + Ammonia (R02556, EC 3.5.4.4). Catalysed by adenosine deaminase: KYT97_08565.
- Deoxyadenosine <=> Adenine. Deoxyadenosine + Orthophosphate <=> Adenine + 2-Deoxy-D-ribose 1-phosphate (R02557, EC 2.4.2.1). Catalysed by purine-nucleoside phosphorylase: KYT97_08165.

[Modules complete in this genome]
- Adenine ribonucleotide biosynthesis, IMP => ADP,ATP (M00049)
- Guanine ribonucleotide biosynthesis, IMP => GDP,GTP (M00050)
- Pyrimidine ribonucleotide biosynthesis, UMP => UDP/UTP,CDP/CTP (M00052)
- Deoxyribonucleotide biosynthesis, ADP/GDP/CDP/UDP => dATP/dGTP/dCTP/dUTP (M00053)
- Pyrimidine deoxyribonucleotide biosynthesis, UDP => dTTP (M00938)
